Secondary transporters in an organism or community that the file does not name
Subsystem of 1338 (emmaatlls/git_repository_emma), a genome-scale metabolic model of an organism or community that the file does not name. It holds 4 reactions and 2 genes.
The model file names no subsystems; reactions are grouped by the subsystem or pathway that their identifiers have in BiGG, VMH, KEGG or MetaCyc, so a group may be only a fragment of its pathway.

reaction | equation | compartment | EC | gene rule | PMID
GALt2_3 | Beta D-Galactose [extracellular space] + H+ [extracellular space] => Beta D-Galactose [cytosol] + H+ [cytosol] | several | - | - | -
NAt6 | H+ [extracellular space] + Sodium [extracellular space] => H+ [cytosol] + Sodium [cytosol] | several | - | JHFHOD_00543 | -
SBTt2: D sorbitol transport in via proton symport | H+ [extracellular space] + D-Sorbitol [extracellular space] => H+ [cytosol] + D-Sorbitol [cytosol] | several | - | - | -
r1143: Major Facilitator(MFS) TCDB:2.A.18.6.3 | L-Aspartate [extracellular space] + Sodium [extracellular space] => L-Aspartate [cytosol] + Sodium [cytosol] | several | - | JHFHOD_05831 | -

Genes: JHFHOD_00543, JHFHOD_05831